One subsystem of AGORA2 Staphylococcus aureus M0288, a genome-scale metabolic model of Staphylococcus aureus M0288, version 2.01: 190 reactions and 146 genes (part 1 of 2).

1. 2-Oxobutanoate transport via proton symport, reversible
   2-Oxobutanoate [extracellular space] + proton [extracellular space] ⇌ 2-Oxobutanoate [cytosol] + proton [cytosol]

2. Acetaldehyde Reversible Transport
   Acetaldehyde [extracellular space] ⇌ Acetaldehyde [cytosol]

3. N-Acetyl-D-glucosamine transport via PEP:Pyr PTS, EC 2.7.1.69
   N-acetyl-D-glucosamine [extracellular space] + Phosphoenolpyruvate [cytosol] → N-acetyl-D-glucosamine 6-phosphate(2-) [cytosol] + Pyruvate [cytosol]
   Genes: (B960_RS16640 or B960_RS10415) and (B960_RS10415 or B960_RS16640) and B960_RS06850 and unknown gene

4. N-acetylneuraminic acid uptake via ABC transporter
   N-acetylneuraminate [extracellular space] + ATP [cytosol] + Water [cytosol] → N-acetylneuraminate [cytosol] + ADP [cytosol] + proton [cytosol] + hydrogenphosphate [cytosol]

5. R acetoin diffusion
   (R)-Acetoin [extracellular space] ⇌ (R)-Acetoin [cytosol]

6. acetate transporter
   Acetate [extracellular space] ⇌ Acetate [cytosol]

7. Adenosine Transport Cnt3
   Adenosine [extracellular space] + proton [extracellular space] ⇌ Adenosine [cytosol] + proton [cytosol]
   Genes: B960_RS04160

8. 2-oxoglutarate reversible transport via symport
   2-Oxoglutarate [extracellular space] + proton [extracellular space] ⇌ 2-Oxoglutarate [cytosol] + proton [cytosol]
   Genes: B960_RS15315

9. L-alanyl-L-aspartate transport via ABC system
   L-alanyl-L-aspartate [extracellular space] + ATP [cytosol] + Water [cytosol] → ADP [cytosol] + L-alanyl-L-aspartate [cytosol] + proton [cytosol] + hydrogenphosphate [cytosol]
   Genes: (B960_RS06390 or B960_RS06410) or (B960_RS06420 or B960_RS06380) or (B960_RS06385 or B960_RS06405) or B960_RS14200 or (B960_RS16500 or B960_RS06395 or B960_RS06400)

10. L-alanyl-L-glutamine transport via ABC system
   L-alanyl-L-glutamine [extracellular space] + ATP [cytosol] + Water [cytosol] → ADP [cytosol] + L-alanyl-L-glutamine [cytosol] + proton [cytosol] + hydrogenphosphate [cytosol]
   Genes: (B960_RS06410 or B960_RS06390) or (B960_RS06380 or B960_RS06420) or (B960_RS06405 or B960_RS06385) or B960_RS14200 or (B960_RS16500 or B960_RS06395 or B960_RS06400)

11. L-alanyl-L-glutamate transport via ABC system
   L-alanyl-L-glutamate [extracellular space] + ATP [cytosol] + Water [cytosol] → ADP [cytosol] + L-alanyl-L-glutamate [cytosol] + proton [cytosol] + hydrogenphosphate [cytosol]
   Genes: (B960_RS06410 or B960_RS06390) or (B960_RS06420 or B960_RS06380) or (B960_RS06385 or B960_RS06405) or B960_RS14200 or (B960_RS06400 or B960_RS06395 or B960_RS16500)

12. L-alanylglycine transport via ABC system
   L-alanylglycine [extracellular space] + ATP [cytosol] + Water [cytosol] → ADP [cytosol] + L-alanylglycine [cytosol] + proton [cytosol] + hydrogenphosphate [cytosol]
   Genes: (B960_RS06390 or B960_RS06410) or (B960_RS06420 or B960_RS06380) or (B960_RS06385 or B960_RS06405) or B960_RS14200 or (B960_RS06395 or B960_RS16500 or B960_RS06400)

13. L-alanyl-L-histidine transport via ABC system
   L-alanyl-L-histidine [extracellular space] + ATP [cytosol] + Water [cytosol] → ADP [cytosol] + L-alanyl-L-histidine [cytosol] + proton [cytosol] + hydrogenphosphate [cytosol]
   Genes: (B960_RS06390 or B960_RS06410) or (B960_RS06420 or B960_RS06380) or (B960_RS06385 or B960_RS06405) or B960_RS14200 or (B960_RS06400 or B960_RS06395 or B960_RS16500)

14. L-alanyl-L-leucine transport via ABC system
   L-alanyl-L-leucine [extracellular space] + ATP [cytosol] + Water [cytosol] → ADP [cytosol] + L-alanyl-L-leucine [cytosol] + proton [cytosol] + hydrogenphosphate [cytosol]
   Genes: (B960_RS06390 or B960_RS06410) or (B960_RS06380 or B960_RS06420) or (B960_RS06385 or B960_RS06405) or B960_RS14200 or (B960_RS06395 or B960_RS16500 or B960_RS06400)

15. Transport of Alanine via Pat4
   L-alanine [extracellular space] ⇌ L-alanine [cytosol]
   Genes: 1224927.3.1240.peg or 1224927.3.1968.peg

16. L-alanyl-L-threonine transport via ABC system
   L-alanyl-L-threonine [extracellular space] + ATP [cytosol] + Water [cytosol] → ADP [cytosol] + L-alanyl-L-threonine [cytosol] + proton [cytosol] + hydrogenphosphate [cytosol]
   Genes: (B960_RS06410 or B960_RS06390) or (B960_RS06380 or B960_RS06420) or (B960_RS06385 or B960_RS06405) or B960_RS14200 or (B960_RS06400 or B960_RS06395 or B960_RS16500)

17. L-alanine transport in via proton symport
   L-alanine [extracellular space] + proton [extracellular space] → L-alanine [cytosol] + proton [cytosol]
   Genes: B960_RS08275

18. Alanine-Sodium Symporter
   L-alanine [extracellular space] + Sodium [extracellular space] → L-alanine [cytosol] + Sodium [cytosol]
   Genes: B960_RS06505

19. arbutin transport via PEP:Pyr PTS
   Arbutin [extracellular space] + Phosphoenolpyruvate [cytosol] → Arbutin 6-phosphate [cytosol] + Pyruvate [cytosol]
   Genes: unknown genes and B960_RS06850 and unknown gene

20. L-arabinose transport via ABC system, EC 3.6.3.17
   L-arabinose [extracellular space] + ATP [cytosol] + Water [cytosol] → ADP [cytosol] + L-arabinose [cytosol] + proton [cytosol] + hydrogenphosphate [cytosol]
   Genes: B960_RS16385

21. L-arginine transport via ABC system, EC 3.6.3.21
   L-arginine [extracellular space] + ATP [cytosol] + Water [cytosol] → ADP [cytosol] + L-arginine [cytosol] + proton [cytosol] + hydrogenphosphate [cytosol]
   Genes: 1224927.3.1397_30.peg

22. Y+Lat2 Utilized Transport
   L-arginine [extracellular space] + Ornithine [cytosol] ⇌ L-arginine [cytosol] + Ornithine [extracellular space]
   Genes: 1224927.3.2160.peg or 1224927.3.2298.peg or 1224927.3.644.peg

23. arsenobetaine transport in via ABC system
   Arsenobetaine [extracellular space] + ATP [cytosol] + Water [cytosol] → ADP [cytosol] + Arsenobetaine [cytosol] + proton [cytosol] + hydrogenphosphate [cytosol]
   Genes: unknown genes and B960_RS05150

24. arsenobetaine transport in via proton symport
   Arsenobetaine [extracellular space] + proton [extracellular space] ⇌ Arsenobetaine [cytosol] + proton [cytosol]
   Genes: B960_RS12840 or B960_RS08235

25. arsenite transport via diffusion
   arsenite [extracellular space] ⇌ arsenite [cytosol]
   Genes: B960_RS10640

26. Arsenate transport via permease
   arsenate [extracellular space] ⇌ arsenate [cytosol]
   Genes: B960_RS10640

27. L-aspartate reversible transport via proton symport
   L-aspartate [extracellular space] + proton [extracellular space] ⇌ L-aspartate [cytosol] + proton [cytosol]
   Genes: B960_RS13790

28. Biotin transport via ABC system
   ATP [cytosol] + Biotin [extracellular space] + Water [cytosol] → ADP [cytosol] + Biotin [cytosol] + proton [cytosol] + hydrogenphosphate [cytosol]

29. Benzamide transport via proton symport
   Benzamide [extracellular space] + proton [extracellular space] ⇌ Benzamide [cytosol] + proton [cytosol]

30. beta-glucuronidase reaction product export Benzoate
   benzoate [cytosol] → benzoate [extracellular space]

31. Calcium transport via proton antiport, irreversible
   calcium(2+) [extracellular space] + proton [cytosol] → calcium(2+) [cytosol] + proton [extracellular space]

32. cadmium transport out via ABC system, EC 3.6.3.3, 3.6.3.46
   ATP [cytosol] + Cadmium [cytosol] + Water [cytosol] → ADP [cytosol] + Cadmium [extracellular space] + proton [cytosol] + hydrogenphosphate [cytosol]
   Genes: B960_RS14640

33. L-cysteinylglycine transport via ABC system
   ATP [cytosol] + L-cysteinylglycine [extracellular space] + Water [cytosol] → ADP [cytosol] + L-cysteinylglycine [cytosol] + proton [cytosol] + hydrogenphosphate [cytosol]
   Genes: (B960_RS06410 or B960_RS06390) or (B960_RS06420 or B960_RS06380) or (B960_RS06405 or B960_RS06385) or B960_RS14200 or (B960_RS06400 or B960_RS16500 or B960_RS06395)

34. choline transport via ABC system
   ATP [cytosol] + Choline [extracellular space] + Water [cytosol] → ADP [cytosol] + Choline [cytosol] + proton [cytosol] + hydrogenphosphate [cytosol]
   Genes: (B960_RS14095 and B960_RS14110 and B960_RS14100 and B960_RS14105) or B960_RS05155

35. choline transport via proton symport, reversible
   Choline [extracellular space] + proton [extracellular space] ⇌ Choline [cytosol] + proton [cytosol]
   Genes: B960_RS14920

36. Choline ABC transport
   ATP [cytosol] + Choline sulfate [extracellular space] + Water [cytosol] → ADP [cytosol] + Choline sulfate [cytosol] + proton [cytosol] + hydrogenphosphate [cytosol]
   Genes: B960_RS14095 and B960_RS14110 and B960_RS14100 and B960_RS14105

37. CO2 Transporter via Diffusion
   Carbon dioxide [extracellular space] ⇌ Carbon dioxide [cytosol]

38. cobalt transport in/out via permease (no H+)
   Co2+ [cytosol] ⇌ Co2+ [extracellular space]
   Genes: B960_RS13760 or B960_RS13610

39. L-carnitine transport via ABC system
   ATP [cytosol] + L-Carnitine [extracellular space] + Water [cytosol] → ADP [cytosol] + L-Carnitine [cytosol] + proton [cytosol] + hydrogenphosphate [cytosol]
   Genes: B960_RS14105 and B960_RS14100 and B960_RS14095 and B960_RS14110

40. Crotono-betaine ABC transport
   ATP [cytosol] + crotonobetaine [extracellular space] + Water [cytosol] → ADP [cytosol] + crotonobetaine [cytosol] + proton [cytosol] + hydrogenphosphate [cytosol]
   Genes: unknown gene and B960_RS05150 and unknown gene

41. L-cysteine transport via ABC system, EC 3.6.3.21
   ATP [cytosol] + L-cysteine [extracellular space] + Water [cytosol] → ADP [cytosol] + L-cysteine [cytosol] + proton [cytosol] + hydrogenphosphate [cytosol]
   Genes: B960_RS13940

42. cytidine transport in via proton symport
   Cytidine [extracellular space] + proton [extracellular space] → Cytidine [cytosol] + proton [cytosol]
   Genes: B960_RS04160

43. Cytidine Transport in via Sodium Symport
   Cytidine [extracellular space] + Sodium [extracellular space] → Cytidine [cytosol] + Sodium [cytosol]
   Genes: B960_RS16865

44. diacetyl transport out via proton antiport
   Diacetyl [cytosol] + proton [extracellular space] → Diacetyl [extracellular space] + proton [cytosol]

45. deoxyadenosine transport in via proton symport reversible
   2-deoxyadenosine [extracellular space] + proton [extracellular space] ⇌ 2-deoxyadenosine [cytosol] + proton [cytosol]
   Genes: B960_RS04160 and unknown gene

46. D-Alanine Transport via Proton Symport
   D-alanine [extracellular space] + proton [extracellular space] ⇌ D-alanine [cytosol] + proton [cytosol]
   Genes: (B960_RS14060 or B960_RS10270) or B960_RS08275 or (unknown gene and (B960_RS14060 or B960_RS10270))

47. deoxycytidine transport in via proton symport reversible
   Deoxycytidine [extracellular space] + proton [extracellular space] ⇌ Deoxycytidine [cytosol] + proton [cytosol]
   Genes: B960_RS04160

48. Gemcitabine (2,2-difluorodeoxycytidine) Purine nucleoside ABC transporter
   ATP [cytosol] + Gemcitabine [extracellular space] + Water [cytosol] → ADP [cytosol] + Gemcitabine [cytosol] + proton [cytosol] + hydrogenphosphate [cytosol]

49. 2,2-Difluorodeoxyuridine export
   2,2-Difluorodeoxyuridine [cytosol] → 2,2-Difluorodeoxyuridine [extracellular space]

50. deoxyguanosine transport in via proton symport
   Deoxyguanosine [extracellular space] + proton [extracellular space] → Deoxyguanosine [cytosol] + proton [cytosol]
   Genes: B960_RS04160

51. deoxyinosine transport in via proton symport
   Deoxyinosine [extracellular space] + proton [extracellular space] → Deoxyinosine [cytosol] + proton [cytosol]
   Genes: B960_RS04160

52. Deoxyribose transport via ABC system
   ATP [cytosol] + 2-deoxy-D-ribose [extracellular space] + Water [cytosol] → ADP [cytosol] + 2-deoxy-D-ribose [cytosol] + proton [cytosol] + hydrogenphosphate [cytosol]
   Genes: unknown gene and B960_RS16660 and unknown genes

53. d_Serine transport via proton symport
   proton [extracellular space] + D-serine [extracellular space] ⇌ proton [cytosol] + D-serine [cytosol]
   Genes: B960_RS14060 or B960_RS10270

54. deoxyuridine transport in via proton symport
   Deoxyuridine [extracellular space] + proton [extracellular space] → Deoxyuridine [cytosol] + proton [cytosol]
   Genes: B960_RS04160

55. D-Lactate Transport via Proton Symport
   proton [extracellular space] + D-lactate [extracellular space] ⇌ proton [cytosol] + D-lactate [cytosol]

56. ethanol reversible transport via proton symport
   Ethanol [extracellular space] + proton [extracellular space] ⇌ Ethanol [cytosol] + proton [cytosol]

57. Fucose 1-phosphate transport via phosphate antiport
   L-Fucose 1-phosphate [extracellular space] + 2 hydrogenphosphate [cytosol] ⇌ L-Fucose 1-phosphate [cytosol] + 2 hydrogenphosphate [extracellular space]
   Genes: B960_RS16425

58. iron (II) transport via ABC system
   ATP [cytosol] + Fe2+ [extracellular space] + Water [cytosol] → ADP [cytosol] + Fe2+ [cytosol] + proton [cytosol] + hydrogenphosphate [cytosol]
   Genes: B960_RS14765 or B960_RS14605

59. iron (III) transport via ABC system, EC 3.6.3.30
   ATP [cytosol] + Fe3+ [extracellular space] + Water [cytosol] → ADP [cytosol] + Fe3+ [cytosol] + proton [cytosol] + hydrogenphosphate [cytosol]

60. iron III transport
   Fe3+ [extracellular space] → Fe3+ [cytosol]
   Genes: B960_RS17010 and B960_RS17015

61. Ferrichrome transport via ABC module
   ATP [cytosol] + Ferrichrome [extracellular space] + Water [cytosol] → ADP [cytosol] + Ferrichrome [cytosol] + proton [cytosol] + hydrogenphosphate [cytosol]
   Genes: (B960_RS05215 and (B960_RS05205 or B960_RS05210) and B960_RS05220) or unknown genes and B960_RS04785 and unknown gene) or (B960_RS12790 and B960_RS12795) or (B960_RS12800 or B960_RS06625 or B960_RS15900)

62. iron (III) dicitrate transport via ABC system
   ATP [cytosol] + 2 Citrate [extracellular space] + Fe3+ [extracellular space] + Water [cytosol] → ADP [cytosol] + 2 Citrate [cytosol] + Fe3+ [cytosol] + proton [cytosol] + hydrogenphosphate [cytosol]
   Genes: B960_RS04600

63. Folate Transport by ABCa11
   ATP [cytosol] + Folate [cytosol] + Water [cytosol] → ADP [cytosol] + Folate [extracellular space] + proton [cytosol] + hydrogenphosphate [cytosol]
   Genes: 1224927.3.1754_27.peg

64. formate transport in via proton symport
   Formate [extracellular space] + proton [extracellular space] ⇌ Formate [cytosol] + proton [cytosol]
   Genes: B960_RS13885 or B960_RS16830

65. D-fructose transport via PEP:Pyr PTS
   D-Fructose [extracellular space] + Phosphoenolpyruvate [cytosol] → D-Fructose 1-phosphate [cytosol] + Pyruvate [cytosol]
   Genes: unknown gene and B960_RS05045 and B960_RS05045 and B960_RS06850 and B960_RS05045

66. Glucose-6-phosphate transport via phosphate antiport
   D-Glucose 6-phosphate [extracellular space] + 2 hydrogenphosphate [cytosol] → D-Glucose 6-phosphate [cytosol] + 2 hydrogenphosphate [extracellular space]
   Genes: B960_RS16425

67. Galactitol transport via PEP:Pyr PTS
   galactitol [extracellular space] + Phosphoenolpyruvate [cytosol] → Galactitol 1-phosphate [cytosol] + Pyruvate [cytosol]
   Genes: unknown gene and B960_RS16540 and B960_RS16545 and B960_RS16550 and B960_RS06850

68. D-galactose transport via ABC system, EC 3.6.3.17
   ATP [cytosol] + D-Galactose [extracellular space] + Water [cytosol] → ADP [cytosol] + D-Galactose [cytosol] + proton [cytosol] + hydrogenphosphate [cytosol]

69. D-glucosamine transport via PEP:Pyr PTS
   D-Glucosamine [extracellular space] + Phosphoenolpyruvate [cytosol] → D-Glucosamine 6-phosphate [cytosol] + Pyruvate [cytosol]
   Genes: unknown gene and B960_RS06850

70. gbbtn[c] ABC transport
   ATP [cytosol] + gamma-butyrobetaine [extracellular space] + Water [cytosol] → ADP [cytosol] + gamma-butyrobetaine [cytosol] + proton [cytosol] + hydrogenphosphate [cytosol]
   Genes: unknown gene and B960_RS05150 and unknown gene

71. D-gluconate transport via proton symport, reversible
   D-gluconate [extracellular space] + proton [extracellular space] ⇌ D-gluconate [cytosol] + proton [cytosol]
   Genes: B960_RS14375

72. D-glucose transport via ABC system, EC 3.6.3.17
   ATP [cytosol] + D-glucose [extracellular space] + Water [cytosol] → ADP [cytosol] + D-glucose [cytosol] + proton [cytosol] + hydrogenphosphate [cytosol]
   Genes: B960_RS16385

73. D-glucose transport via PEP:Pyr PTS
   D-glucose [extracellular space] + Phosphoenolpyruvate [cytosol] → D-Glucose 6-phosphate [cytosol] + Pyruvate [cytosol]
   Genes: ((B960_RS16265 or B960_RS14545) and (B960_RS16265 or B960_RS14545 or B960_RS08595) and (B960_RS16265 or B960_RS14545)) or (B960_RS06850 and (B960_RS14545 or B960_RS08595 or B960_RS16265) and (B960_RS16265 or B960_RS14545) and (B960_RS16265 or B960_RS14545) and unknown gene) or (B960_RS16525 and B960_RS16525)

74. L-glutamine transport via ABC system, EC 3.6.3.21
   ATP [cytosol] + L-glutamine [extracellular space] + Water [cytosol] → ADP [cytosol] + L-glutamine [cytosol] + proton [cytosol] + hydrogenphosphate [cytosol]
   Genes: 1224927.3.1396_24.peg

75. L-glutamate transport via ABC system, EC 3.6.3.21
   ATP [cytosol] + L-glutamate [extracellular space] + Water [cytosol] → ADP [cytosol] + L-glutamate [cytosol] + proton [cytosol] + hydrogenphosphate [cytosol]
   Genes: B960_RS11085

76. L-glutamate transport via proton symport, reversible
   L-glutamate [extracellular space] + proton [extracellular space] ⇌ L-glutamate [cytosol] + proton [cytosol]
   Genes: B960_RS13790

77. Glycyl-L-asparagine transport via ABC system
   ATP [cytosol] + Glycyl-L-asparagine [extracellular space] + Water [cytosol] → ADP [cytosol] + Glycyl-L-asparagine [cytosol] + proton [cytosol] + hydrogenphosphate [cytosol]
   Genes: (B960_RS06410 or B960_RS06390) or (B960_RS06420 or B960_RS06380) or (B960_RS06385 or B960_RS06405) or B960_RS14200 or (B960_RS06400 or B960_RS06395 or B960_RS16500)

78. Glycyl-L-aspartate transport via ABC system
   ATP [cytosol] + Glycyl-L-aspartate [extracellular space] + Water [cytosol] → ADP [cytosol] + Glycyl-L-aspartate [cytosol] + proton [cytosol] + hydrogenphosphate [cytosol]
   Genes: (B960_RS06390 or B960_RS06410) or (B960_RS06380 or B960_RS06420) or (B960_RS06405 or B960_RS06385) or B960_RS14200 or (B960_RS16500 or B960_RS06395 or B960_RS06400)

79. Glycine betaine transport via ABC system
   ATP [cytosol] + glycine betaine [extracellular space] + Water [cytosol] → ADP [cytosol] + glycine betaine [cytosol] + proton [cytosol] + hydrogenphosphate [cytosol]
   Genes: (unknown gene and B960_RS05150 and unknown gene) or B960_RS05150

80. Glycine betaine transport via proton symport, reversible
   glycine betaine [extracellular space] + proton [extracellular space] ⇌ glycine betaine [cytosol] + proton [cytosol]
   Genes: B960_RS08235 or B960_RS12840

81. glycerol-3-phosphate transport in via proton symport irreversible
   Glycerol 3-phosphate [extracellular space] + proton [extracellular space] → Glycerol 3-phosphate [cytosol] + proton [cytosol]
   Genes: B960_RS16980

82. Gly-Cys ABC transporter
   ATP [cytosol] + Gly-Cys [extracellular space] + Water [cytosol] → ADP [cytosol] + Gly-Cys [cytosol] + proton [cytosol] + hydrogenphosphate [cytosol]
   Genes: (B960_RS06390 or B960_RS06410) or (B960_RS06420 or B960_RS06380) or (B960_RS06385 or B960_RS06405) or B960_RS14200 or (B960_RS06400 or B960_RS06395 or B960_RS16500)

83. Glycerol Transport via Channel
   Glycerol [cytosol] ⇌ Glycerol [extracellular space]
   Genes: B960_RS07980

84. Glycyl-L-glutamine transport via ABC system
   ATP [cytosol] + Glycyl-L-glutamine [extracellular space] + Water [cytosol] → ADP [cytosol] + Glycyl-L-glutamine [cytosol] + proton [cytosol] + hydrogenphosphate [cytosol]
   Genes: (B960_RS06410 or B960_RS06390) or (B960_RS06380 or B960_RS06420) or (B960_RS06405 or B960_RS06385) or B960_RS14200 or (B960_RS06400 or B960_RS16500 or B960_RS06395)

85. Glycyl-L-glutamate transport via ABC system
   ATP [cytosol] + Glycyl-L-glutamate [extracellular space] + Water [cytosol] → ADP [cytosol] + Glycyl-L-glutamate [cytosol] + proton [cytosol] + hydrogenphosphate [cytosol]
   Genes: (B960_RS06410 or B960_RS06390) or (B960_RS06420 or B960_RS06380) or (B960_RS06405 or B960_RS06385) or B960_RS14200 or (B960_RS06400 or B960_RS16500 or B960_RS06395)

86. Transport of Glycylleucine by the Apical Pept1 Amino Acid Transporters
   Glycylleucine [extracellular space] + proton [extracellular space] → Glycylleucine [cytosol] + proton [cytosol]
   Genes: (B960_RS06410 or B960_RS06390) or (B960_RS06420 or B960_RS06380) or (B960_RS06385 or B960_RS06405) or B960_RS14200 or (B960_RS06400 or B960_RS16500 or B960_RS06395)

87. Glycyl-L-methionine transport via ABC system
   ATP [cytosol] + Glycyl-L-methionine [extracellular space] + Water [cytosol] → ADP [cytosol] + Glycyl-L-methionine [cytosol] + proton [cytosol] + hydrogenphosphate [cytosol]
   Genes: (B960_RS06390 or B960_RS06410) or (B960_RS06380 or B960_RS06420) or (B960_RS06385 or B960_RS06405) or B960_RS14200 or (B960_RS06400 or B960_RS06395 or B960_RS16500)

88. Glycyl-L-phenylalanine transport via ABC system
   ATP [cytosol] + Glycylphenylalanine [extracellular space] + Water [cytosol] → ADP [cytosol] + Glycylphenylalanine [cytosol] + proton [cytosol] + hydrogenphosphate [cytosol]
   Genes: (B960_RS06410 or B960_RS06390) or (B960_RS06380 or B960_RS06420) or (B960_RS06385 or B960_RS06405) or B960_RS14200 or (B960_RS16500 or B960_RS06395 or B960_RS06400)

Subsystem: Transport, extracellular